Ascorbate and aldarate metabolism in Staphylococcus sp. SM3655
Subsystem of 2807625.3 (emmamglass/PATHGENN), a genome-scale metabolic model of Staphylococcus sp. SM3655. It holds 3 reactions and 11 genes.
The model file names no subsystems; reactions are grouped by the subsystem or pathway that their identifiers have in BiGG, VMH, KEGG or MetaCyc, so a group may be only a fragment of its pathway.
The model names genes by KEGG entries, such as sam:MW1861. These are probably homologs, not this organism's own genes.

- Glucurone + 2 H2O + NAD <=> D-Glucarate + NADH + 3 H+ in the cytosol. D-Glucuronolactone:NAD+ oxidoreductase (EC 1.2.1.3), encoded by sam:MW1861 or sam:MW2046 or sau:SA0162.
- L-Ascorbate + Protein N-pros-phosphohistidine <=> L-Ascorbate 6-phosphate + Protein histidine in the cytosol. rxn07486 (EC 2.7.1.69), encoded by sau:SA0319 or vpn:A21D_03954 or crn:CAR_c15250 or pih:UB51_09680 or sau:SA0318 or sam:MW0308 or bcir:C2I06_15950.
- L-Gulonolactone + H2O <=> Gulonate + H+ in the cytosol. L-Gulono-1,4-lactone lactonohydrolase (EC 3.1.1.17, 3.1.1.25), encoded by lyg:C1N55_02070.